120 (SBRG/bigg_models): Transport, Outer Membrane
Organism: an organism or community that the file does not name
46 reactions and 24 genes.

1. 1,4-alpha-D-glucan transport via diffusion (extracellular to periplasm) irreversible (14GLUCANtexi), EC 2.4.1.161
   1,4-alpha-D-glucan [extracellular] => 1,4-alpha-D-glucan [periplasm]
   Genes: c5006

2. N-acetylneuraminate transport via diffusion (extracellular to periplasm) (ACNAMtex)
   N-Acetylneuraminate [extracellular] <=> N-Acetylneuraminate [periplasm]
   Genes: c5389 or c1071 or c2758

3. Adenosine transport via diffusion (extracellular to periplasm) (ADNtex)
   Adenosine [extracellular] <=> Adenosine [periplasm]
   Genes: c0521

4. Adenosylcobalimin transport via ton system (extermal) (ADOCBLtonex)
   H+ [periplasm] + Adenosylcobalamin [extracellular] => H+ [cytosol] + Adenosylcobalamin [periplasm]
   Genes: c4929 and (c1717 and c3740 and c3741)

5. Aerobactin secretion (to extracellular) (ARBTNtex)
   H+ [periplasm] + aerobactin minus Fe3 [periplasm] => aerobactin minus Fe3 [extracellular] + H+ [cytosol]

6. Aerobactin transport via ton system (extracellular) (ARBTNtonex)
   Aerobactin [extracellular] + H+ [periplasm] => Aerobactin [periplasm] + H+ [cytosol]

7. Cobinamide transport via ton system (extermal) (CBItonex)
   H+ [periplasm] + Cobinamide [extracellular] => H+ [cytosol] + Cobinamide [periplasm]
   Genes: c4929 and (c1717 and c3740 and c3741)

8. Cob(1)alamin transport via ton system (extermal) (CBL1tonex)
   Cob(I)alamin [extracellular] + H+ [periplasm] => Cob(I)alamin [periplasm] + H+ [cytosol]
   Genes: c4929 and (c1717 and c3740 and c3741)

9. Chloramphenicol transport via TolC system (CMtpp)
   H+ [periplasm] + Chloramphenicol [periplasm] => H+ [cytosol] + Chloramphenicol [extracellular]
   Genes: c0581 and c2997 and c3781

10. Coprogen transport via ton system (extracellular) (CPGNtonex)
   coprogen [extracellular] + H+ [periplasm] => H+ [cytosol] + coprogen [periplasm]
   Genes: c1374 and (c1717 and c3740 and c3741)

11. Copper transport out via proton antiport (CUt3)
   H+ [extracellular] + Cu+ [cytosol] => H+ [cytosol] + Cu+ [extracellular]
   Genes: c0658 and c0659 and c0660 and c0661

12. Deoxyadenosine transport via diffusion (extracellular to periplasm) (DADNtex)
   Deoxyadenosine [extracellular] <=> Deoxyadenosine [periplasm]
   Genes: c0521

13. Deoxycytidine transport via diffusion (extracellular to periplasm) (DCYTtex)
   Deoxycytidine [extracellular] <=> Deoxycytidine [periplasm]
   Genes: c0521

14. Fatty acid (dodecanoate) transport via facilitated irreversible diffusion (extracellular to periplasm) (DDCAtexi)
   Dodecanoate (n-C12:0) [extracellular] => Dodecanoate (n-C12:0) [periplasm]
   Genes: c2889

15. Doxorubicin transport via TolC system (DOXRBCNtpp)
   doxorubicin [periplasm] + H+ [periplasm] => doxorubicin [extracellular] + H+ [cytosol]
   Genes: c0581 and c2997 and c3781

16. Deoxyuridine transport via diffusion (extracellular to periplasm) (DURItex)
   Deoxyuridine [extracellular] <=> Deoxyuridine [periplasm]
   Genes: c0521

17. Ferric 2,3-dihydroxybenzoylserine transport via ton system (extracellular) (FE3DHBZStonex)
   H+ [periplasm] + ferric 2,3-dihydroxybenzoylserine [extracellular] => H+ [cytosol] + ferric 2,3-dihydroxybenzoylserine [periplasm]
   Genes: (c0890 and (c1717 and c3740 and c3741)) or (c2690 and (c1717 and c3740 and c3741))

18. Fe(III)hydroxamine transport via ton system (extracellular) (FE3HOXtonex)
   Fe(III)hydroxamate [extracellular] + H+ [periplasm] => H+ [cytosol] + Fe(III)hydroxamate [periplasm]
   Genes: c0185 and (c1717 and c3740 and c3741)

19. Ferrichrome transport via ton system (extracellular) (FECRMtonex)
   H+ [periplasm] + Ferrichrome [extracellular] => H+ [cytosol] + Ferrichrome [periplasm]
   Genes: c0185 and (c1717 and c3740 and c3741)

20. Fe-enterobactin transport via ton system (extracellular) (FEENTERtonex)
   Fe-enterobactin [extracellular] + H+ [periplasm] => Fe-enterobactin [periplasm] + H+ [cytosol]
   Genes: c0669 and (c1717 and c3740 and c3741)

21. Ferroxamine transport via ton system (extracellular) (FEOXAMtonex)
   H+ [periplasm] + ferroxamine [extracellular] => H+ [cytosol] + ferroxamine [periplasm]
   Genes: c0185 and (c1717 and c3740 and c3741)

22. Fusidic acid transport via TolC system (FUSAtpp)
   fusidic acid [periplasm] + H+ [periplasm] => fusidic acid [extracellular] + H+ [cytosol]
   Genes: c0581 and c2997 and c3781

23. GLCtexi
   D-Glucose [extracellular] => D-Glucose [periplasm]
   Genes: c5006

24. Guanine transport via diffusion (extracellular to periplasm) (GUAtex)
   Guanine [extracellular] <=> Guanine [periplasm]
   Genes: c0521

25. Hexadecanoate transport via facilitated irreversible diffusion (extracellular to periplasm) (HDCAtexi)
   Hexadecanoate (n-C16:0) [extracellular] => Hexadecanoate (n-C16:0) [periplasm]
   Genes: c2889

26. Hexadecenoate transport via facilitated irreversible diffusion (extracellular to periplasm) (HDCEAtexi)
   Hexadecenoate (n-C16:1) [extracellular] => Hexadecenoate (n-C16:1) [periplasm]
   Genes: c2889

27. Inosine transport via diffusion (extracellular to periplasm) (INStex)
   Inosine [extracellular] <=> Inosine [periplasm]
   Genes: c0521

28. Maltohexaose transport via diffusion (extracellular to periplasm) irreversible (MALTHXtexi)
   Maltohexaose [extracellular] => Maltohexaose [periplasm]
   Genes: c5006

29. MaltopentaoseMaltotriose transport via diffusion (extracellular to periplasm) irreversible (MALTPTtexi)
   Maltopentaose [extracellular] => Maltopentaose [periplasm]
   Genes: c5006

30. Maltotriose transport via diffusion (extracellular to periplasm) irreversible (MALTTRtexi)
   Maltotriose [extracellular] => Maltotriose [periplasm]
   Genes: c5006

31. MaltotetraoseMaltotriose transport via diffusion (extracellular to periplasm) irreversible (MALTTTRtexi)
   Maltotetraose [extracellular] => Maltotetraose [periplasm]
   Genes: c5006

32. MaltoseMaltotriose transport via diffusion (extracellular to periplasm) irreversible (MALTtexi)
   Maltose [extracellular] => Maltose [periplasm]
   Genes: c5006

33. Minocycline transport via TolC system (MINCYCtpp)
   H+ [periplasm] + minocycline [periplasm] => H+ [cytosol] + minocycline [extracellular]
   Genes: c0581 and c2997 and c3781

34. Myo-inositol phosphate transport via diffusion (extracellular to periplasm) (MINOHPtexi)
   myo-Inositol hexakisphosphate [extracellular] => myo-Inositol hexakisphosphate [periplasm]

35. Octadecanoate transport via facilitated irreversible diffusion (extracellular to periplasm) (OCDCAtexi)
   octadecanoate (n-C18:0) [extracellular] => octadecanoate (n-C18:0) [periplasm]
   Genes: c2889

36. Octadecenoate (n-C18:1) transport via facilitated irreversible diffusion (extracellular to periplasm) (OCDCEAtexi)
   octadecenoate (n-C18:1) [extracellular] => octadecenoate (n-C18:1) [periplasm]
   Genes: c2889

37. Protoheme transport irreversible out via diffusion (periplasm to extracellular) (PHEMEtiex)
   Protoheme [periplasm] => Protoheme [extracellular]

38. Tetradecanoate transport via facilitated irreversible diffusion (extracellular to periplasm) (TTDCAtexi)
   tetradecanoate (n-C14:0) [extracellular] => tetradecanoate (n-C14:0) [periplasm]
   Genes: c2889

39. Tetradecenoate transport via facilitated irreversible diffusion (extracellular to periplasm) (TTDCEAtexi)
   tetradecenoate (n-C14:1) [extracellular] => tetradecenoate (n-C14:1) [periplasm]
   Genes: c2889

40. Tetracycline transport via TolC system (TTRCYCtpp)
   tetracycline [periplasm] + H+ [periplasm] => tetracycline [extracellular] + H+ [cytosol]
   Genes: c0581 and c2997 and c3781

41. Uridine transport via diffusion (extracellular to periplasm) (URItex)
   Uridine [extracellular] <=> Uridine [periplasm]
   Genes: c0521

42. 4-hydroxyphenylacetate transport via diffusion (extracellular to periplasm) (HPAtex)
   4-Hydroxyphenylacetate [extracellular] <=> 4-Hydroxyphenylacetate [periplasm]
   Genes: c0388 or c1071 or c1822 or c2758

43. Novobiocin transport via diffusion (extracellular to periplasm) (NOVBCNtex)
   novobiocin [extracellular] <=> novobiocin [periplasm]
   Genes: none (spontaneous)

44. Novobiocin transport via TolC system (NOVBCNtpp)
   H+ [periplasm] + novobiocin [periplasm] => novobiocin [extracellular] + H+ [cytosol]
   Genes: c0581 and c2997 and c3781

45. Rifampin transport via diffusion (extracellular to periplasm) (RFAMPtex)
   rifampin [extracellular] <=> rifampin [periplasm]
   Genes: none (spontaneous)

46. Rifampin transport via TolC system (RFAMPtpp)
   rifampin [periplasm] + H+ [periplasm] => H+ [cytosol] + rifampin [extracellular]
   Genes: c0581 and c2997 and c3781

Genes: c5006, c5389, c1071, c2758, c0521, c4929, c1717, c3740, c3741, c0581, c2997, c3781, c1374, c0658, c0659, c0660, c0661, c2889, c0890, c2690, c0185, c0669, c0388, c1822